One subsystem of Path2Models BMID000000140543, a genome-scale metabolic model of Methanobrevibacter smithii (strain PS / ATCC 35061 / DSM 861): 14 reactions and 18 genes.
The model assigns no subsystems; reactions are grouped by the KEGG pathway of their KEGG reaction, so a group may be only a fragment of its pathway. Arrows are two-way because the pipeline did not curate directions.

reaction | equation | compartment | EC | gene rule | PMID
CTP:riboflavin 5'-phosphotransferase | H(+) + CDP + flavin mononucleotide <=> riboflavin + CTP(3-) | intracellular | 2.7.1.161 | MSM_RS06350 or MetaCyc_GHWZ_1293_MONOMER | -
6,7-Dimethyl-8-(1-D-ribityl)lumazine:6,7-dimethyl-8-(1-D-ribityl)lumazine 2,3-butanediyltransferase | H(+) + riboflavin + 5-amino-6-(D-ribitylamino)uracil <=> H(+) + 2 6,7-dimethyl-8-(1-D-ribityl)lumazine | intracellular | 2.5.1.9 | ribC or MetaCyc_GHWZ_1663_MONOMER | -
5-amino-6-(D-ribitylamino)uracil butanedionetransferase | H(+) + 6,7-dimethyl-8-(1-D-ribityl)lumazine + 2 H2O + phosphate <=> H(+) + 1-deoxy-L-glycero-tetrulose 4-phosphate + 5-amino-6-(D-ribitylamino)uracil | intracellular | 2.5.1.78, 2.5.1.9 | ribH or MetaCyc_GHWZ_1332_MONOMER | -
R07280 | 5-amino-6-(D-ribitylamino)uracil + phosphate <=> 5-amino-6-(5-phospho-D-ribitylamino)uracil + H2O | intracellular | 3.1.3.- | - | -
5-amino-6-(5-phosphoribitylamino)uracil:NADP+ 1'-oxidoreductase | H(+) + 5-amino-6-(5-phospho-D-ribosylamino)uracil + NADPH <=> 5-amino-6-(5-phospho-D-ribitylamino)uracil + NADP(+) | intracellular | 1.1.1.193 | MetaCyc_GHWZ_65_MONOMER | -
2,5-diamino-6-(5-phospho-D-ribitylamino)pyrimidin-4(3H)-one:NADP+ 1'-oxidoreductase | H(+) + NADPH + 2,5-diamino-4-hydroxy-6-(5-phosphonatoribosylamino)pyrimidine(3-) <=> 2,5-diamino-6-(1-D-ribitylamino)pyrimidin-4(3H)-one 5'-phosphate + NADP(+) | intracellular | 1.1.1.302 | MSM_RS00310 | -
2,5-diamino-6-(5-phospho-D-ribitylamino)pyrimidin-4(3H)-one:NAD+ 1'-oxidoreductase | H(+) + NADH(2-) + 2,5-diamino-4-hydroxy-6-(5-phosphonatoribosylamino)pyrimidine(3-) <=> 2,5-diamino-6-(1-D-ribitylamino)pyrimidin-4(3H)-one 5'-phosphate + NAD(+) | intracellular | 1.1.1.302 | MSM_RS00310 | -
FMNH2:NADP+ oxidoreductase | 2 H(+) + flavin mononucleotide + NADPH <=> FMNH2 + NADP(+) | intracellular | 1.5.1.-, 1.5.1.29, 1.5.1.38, 1.5.1.39 | MetaCyc_GHWZ_268_MONOMER | -
D-ribulose 5-phosphate formate-lyase (L-3,4-dihydroxybutan-2-one 4-phosphate-forming) | H(+) + 1-deoxy-L-glycero-tetrulose 4-phosphate + formate <=> D-ribulose 5-phosphate(2-) | intracellular | 4.1.99.12 | ribB or MetaCyc_GHWZ_1292_MONOMER | -
ATP:riboflavin 5'-phosphotransferase | H(+) + flavin mononucleotide + ADP <=> riboflavin + ATP | intracellular | 2.7.1.26 | MSM_RS06350 or MetaCyc_GHWZ_1293_MONOMER | -
GTP 8,9-hydrolase (phosphate-forming) | 3 H2O + GTP <=> 2 H(+) + 2-amino-5-formylamino-6-(1-D-ribosylamino)pyrimidin-4(3H)-one 5'-phosphate + 2 phosphate | intracellular | 3.5.4.29 | MSM_RS04900 or MetaCyc_GHWZ_1058_MONOMER or MetaCyc_GHWZ_998_MONOMER | -
2-amino-5-formylamino-6-(5-phospho-D-ribosylamino)pyrimidin-4(3H)-one amidohydrolase | H2O + 2-amino-5-formylamino-6-(1-D-ribosylamino)pyrimidin-4(3H)-one 5'-phosphate <=> H(+) + formate + 2,5-diamino-4-hydroxy-6-(5-phosphonatoribosylamino)pyrimidine(3-) | intracellular | 3.5.1.102 | arfB or MetaCyc_GHWZ_185_MONOMER | -
GTP 7,8-8,9-dihydrolase (diphosphate-forming) | 3 H2O + GTP <=> 2 H(+) + diphosphate(3-) + formate + 2,5-diamino-4-hydroxy-6-(5-phosphonatoribosylamino)pyrimidine(3-) | intracellular | 3.5.4.25 | MetaCyc_GHWZ_1058_MONOMER | -
ATP:FMN adenylyltransferase | H(+) + ATP + flavin mononucleotide <=> diphosphate(3-) + FAD | intracellular | 2.7.7.2 | MSM_RS04295 or MetaCyc_GHWZ_877_MONOMER | -

Genes: ribB, MetaCyc_GHWZ_1292_MONOMER, ribH, MetaCyc_GHWZ_1332_MONOMER, ribC, MetaCyc_GHWZ_1663_MONOMER, MSM_RS06350, MetaCyc_GHWZ_1293_MONOMER, MSM_RS00310, MSM_RS04900, MetaCyc_GHWZ_1058_MONOMER, MetaCyc_GHWZ_998_MONOMER, arfB, MetaCyc_GHWZ_185_MONOMER, MSM_RS04295, MetaCyc_GHWZ_877_MONOMER, MetaCyc_GHWZ_268_MONOMER, MetaCyc_GHWZ_65_MONOMER

Subsystem: Riboflavin metabolism